One subsystem of AGORA2 Corynebacterium glucuronolyticum ATCC 51867, a genome-scale metabolic model of Corynebacterium glucuronolyticum ATCC 51867, version 2.01: 4 reactions and 6 genes.

reaction | equation | compartment | EC | gene rule | PMID
Adenine Phosphoribosyltransferase | Adenine + 5-Phospho-alpha-D-ribose 1-diphosphate → AMP + Diphosphate | cytosol | 2.4.2.7, 2.4.2.8 | g.2213.peg.2197 | -
Guanine Phosphoribosyltransferase | Guanine + 5-Phospho-alpha-D-ribose 1-diphosphate → GMP + Diphosphate | cytosol | 2.4.2.22, 2.4.2.7, 2.4.2.8 | g.2213.peg.873 or g.2213.peg.2318 | -
Hypoxanthine Phosphoribosyltransferase (Hypoxanthine) | Hypoxanthine + 5-Phospho-alpha-D-ribose 1-diphosphate → IMP + Diphosphate | cytosol | 2.4.2.8 | g.2213.peg.873 | -
uracil phosphoribosyltransferase | 5-Phospho-alpha-D-ribose 1-diphosphate + uracil → Diphosphate + UMP | cytosol | 2.4.2.9 | (g.2213.peg.603 or g.2213.peg.2119) and (g.2213.peg.296 or g.2213.peg.603 or g.2213.peg.2119) | -

Genes: g.2213.peg.2197, g.2213.peg.873, g.2213.peg.2318, g.2213.peg.603, g.2213.peg.2119, g.2213.peg.296

Subsystem: Nucleotide salvage pathway